# Alanine, aspartate and glutamate metabolism - Bacillus velezensis UCMB5033
KEGG pathway bama00250
Organism: Bacillus velezensis UCMB5033 (Prokaryotes > Bacteria > Bacilli > Bacillus)
Projected from a reference pathway through KEGG orthologs, so not all of it need apply to this organism.
Class: Metabolism > Amino acid metabolism

GABA (gamma-Aminobutyrate) shunt (module M00027, partly present):
(1) L-Glutamate => 4-Aminobutanoate. Reaction R00261. No gene is listed for this step.
(2) 4-Aminobutanoate <=> Succinate semialdehyde. 4-Aminobutanoate + 2-Oxoglutarate <=> Succinate semialdehyde + L-Glutamate (R01648, EC 2.6.1.19). Catalysed by 4-aminobutyrate aminotransferase / (S)-3-amino-2-methylpropionate transaminase / 5-aminovalerate transaminase: gabT (RBAU_0388).
(3) Succinate semialdehyde => Succinate. Succinate semialdehyde + NAD+ + H2O <=> Succinate + NADH + H+ (R00713, EC 1.2.1.16). Catalysed by succinate-semialdehyde dehydrogenase / glutarate-semialdehyde dehydrogenase: gabD (RBAU_0389). Alternatively: Succinate semialdehyde + NADP+ + H2O <=> Succinate + NADPH + H+ (R00714, EC 1.2.1.16, 1.2.1.79). Catalysed by succinate-semialdehyde dehydrogenase / glutarate-semialdehyde dehydrogenase: gabD.

Further reactions:
* L-Glutamate <=> Ammonia + 2-Oxoglutarate. L-Glutamate + NAD+ + H2O <=> 2-Oxoglutarate + Ammonia + NADH + H+ (R00243, EC 1.4.1.2). Catalysed by glutamate dehydrogenase: gudB (RBAU_2251), rocG (RBAU_3637).
* L-Glutamate <=> Ammonia + 2-Oxoglutarate. L-Glutamate + NADP+ + H2O <=> 2-Oxoglutarate + Ammonia + NADPH + H+ (R00248, EC 1.4.1.13). Catalysed by glutamate synthase (NADPH) large chain: gltA (RBAU_1833); glutamate synthase (NADPH) small chain: gltB (RBAU_1832).
* L-Glutamine + 2-Oxoglutarate => L-Glutamate. 2 L-Glutamate + NADP+ <=> L-Glutamine + 2-Oxoglutarate + NADPH + H+ (R00114, EC 1.4.1.13). Catalysed by glutamate synthase (NADPH) large chain: gltA; glutamate synthase (NADPH) small chain: gltB.
* L-Glutamate => L-Glutamine. ATP + L-Glutamate + Ammonia <=> ADP + Orthophosphate + L-Glutamine (R00253, EC 6.3.1.2). Catalysed by glutamine synthetase: glnA (RBAU_1709).
* L-Glutamine => Ammonia + L-Glutamate. L-Glutamine + H2O <=> L-Glutamate + Ammonia (R00256, EC 3.5.1.2, 6.3.5.5). Catalysed by glutaminase: glsA (RBAU_0252), glsB (RBAU_1445); carbamoyl-phosphate synthase large subunit: carB (RBAU_1084), pyrAB (RBAU_1511); carbamoyl-phosphate synthase small subunit: carA (RBAU_1083), pyrAA (RBAU_1510); phosphoribosylformylglycinamidine synthase subunit PurQ / glutaminase: purQ (RBAU_0667).
* L-Glutamine => Carbamoyl phosphate. 2 ATP + L-Glutamine + HCO3- + H2O <=> 2 ADP + Orthophosphate + L-Glutamate + Carbamoyl phosphate (R00575, EC 6.3.5.5). Catalysed by carbamoyl-phosphate synthase large subunit: carB, pyrAB; carbamoyl-phosphate synthase small subunit: carA, pyrAA.
* 2-Oxoglutaramate => 2-Oxoglutarate. 2-Oxoglutaramate + H2O <=> 2-Oxoglutarate + Ammonia (R00269, EC 3.5.1.3). Catalysed by omega-amidase: mtnU (RBAU_1313).
* L-Glutamine => D-Glucosamine 6-phosphate. L-Glutamine + D-Fructose 6-phosphate <=> L-Glutamate + D-Glucosamine 6-phosphate (R00768, EC 2.6.1.16). Catalysed by glutamine---fructose-6-phosphate transaminase (isomerizing): glmS (RBAU_0196).
* L-Glutamine => 5-Phosphoribosylamine. 5-Phosphoribosylamine + Diphosphate + L-Glutamate <=> L-Glutamine + 5-Phospho-alpha-D-ribose 1-diphosphate + H2O (R01072, EC 2.4.2.14). Catalysed by amidophosphoribosyltransferase: purF (RBAU_0669).
* (S)-1-Pyrroline-5-carboxylate <=> L-Glutamate. (S)-1-Pyrroline-5-carboxylate + NAD+ + 2 H2O <=> L-Glutamate + NADH + H+ (R00707, EC 1.2.1.88). Catalysed by 1-pyrroline-5-carboxylate dehydrogenase: putC (RBAU_0319), rocA (RBAU_3636).
* (S)-1-Pyrroline-5-carboxylate <=> L-Glutamate. (S)-1-Pyrroline-5-carboxylate + NADP+ + 2 H2O <=> L-Glutamate + NADPH + H+ (R00708, EC 1.2.1.88). Catalysed by 1-pyrroline-5-carboxylate dehydrogenase: putC, rocA.
* Pyruvate => L-Alanine. L-Alanine + NAD+ + H2O <=> Pyruvate + Ammonia + NADH + H+ (R00396, EC 1.4.1.1). Catalysed by alanine dehydrogenase: ald (RBAU_3029).
* 2-Oxosuccinamate => Oxaloacetate. 2-Oxosuccinamate + H2O <=> Oxaloacetate + Ammonia (R00348, EC 3.5.1.3). Catalysed by omega-amidase: mtnU.
* L-Aspartate <=> Oxaloacetate. L-Aspartate + 2-Oxoglutarate <=> Oxaloacetate + L-Glutamate (R00355, EC 2.6.1.1). Catalysed by aspartate aminotransferase: aspB (RBAU_2191); aspartate aminotransferase: yhdR (RBAU_0943).
* L-Aspartate => Oxaloacetate. L-Aspartate + H2O + Oxygen <=> Oxaloacetate + Ammonia + Hydrogen peroxide (R00357, EC 1.4.3.16). Catalysed by L-aspartate oxidase: nadB (RBAU_2630).
* L-Asparagine => L-Aspartate. L-Asparagine + H2O <=> L-Aspartate + Ammonia (R00485, EC 3.5.1.1). Catalysed by L-asparaginase: ansZ (RBAU_0272), ansA (RBAU_2309).
* L-Aspartate => Fumarate. L-Aspartate <=> Fumarate + Ammonia (R00490, EC 4.3.1.1). Catalysed by aspartate ammonia-lyase: ansB (RBAU_2308).
* L-Aspartate <=> L-Asparagine. ATP + L-Aspartate + L-Glutamine + H2O <=> AMP + Diphosphate + L-Asparagine + L-Glutamate (R00578, EC 6.3.5.4). Catalysed by asparagine synthase (glutamine-hydrolysing): asnO (RBAU_1055), asnB (RBAU_2891).
* L-Aspartate => N6-(1,2-Dicarboxyethyl)-AMP. GTP + IMP + L-Aspartate <=> GDP + Orthophosphate + N6-(1,2-Dicarboxyethyl)-AMP (R01135, EC 6.3.4.4). Catalysed by adenylosuccinate synthase: purA (RBAU_3865).
* N6-(1,2-Dicarboxyethyl)-AMP => Fumarate. N6-(1,2-Dicarboxyethyl)-AMP <=> Fumarate + AMP (R01083, EC 4.3.2.2). Catalysed by adenylosuccinate lyase: purB (RBAU_0664).
* L-Aspartate => N-Carbamoyl-L-aspartate. Carbamoyl phosphate + L-Aspartate <=> Orthophosphate + N-Carbamoyl-L-aspartate (R01397, EC 2.1.3.2). Catalysed by aspartate carbamoyltransferase catalytic subunit: pyrB (RBAU_1508).
* L-Aspartate => N-(L-Arginino)succinate. ATP + L-Citrulline + L-Aspartate <=> AMP + Diphosphate + N-(L-Arginino)succinate (R01954, EC 6.3.4.5). Catalysed by argininosuccinate synthase: argG (RBAU_2777).
* N-(L-Arginino)succinate => Fumarate. N-(L-Arginino)succinate <=> Fumarate + L-Arginine (R01086, EC 4.3.2.1). Catalysed by argininosuccinate lyase: argH (RBAU_2776).
